A KEGG organism pathway
Organism: Bifidobacterium breve DSM 20213 = JCM 1192 (Prokaryotes > Bacteria > Actinomycetota > Bifidobacterium)
Projected from a reference pathway through KEGG orthologs, so not all of it need apply to this organism.

## Genes
  BBBR_0673: transcription-repair coupling factor [K03723; EC 5.6.2.4]
  BBBR_0558: excinuclease ATPase subunit [K03701]
  BBBR_0939: excinuclease ABC subunit A [K03701]
  BBBR_0707: excinuclease ABC subunit B [K03702]
  BBBR_0940: excinuclease ABC subunit C [K03703]
  BBBR_0429: DNA helicase [K03657; EC 5.6.2.4]
  BBBR_0599: putative DNA helicase [K03657; EC 5.6.2.4]
  BBBR_0844: ATP-dependent DNA helicase PcrA [K03657; EC 5.6.2.4]
  BBBR_0616: DNA ligase [K01972; EC 6.5.1.2]

The pathway described above: Nucleotide excision repair - Bifidobacterium breve DSM 20213 = JCM 1192
KEGG pathway bbrd03420
Class: Genetic Information Processing > Replication and repair
